molybdenum cofactor biosynthesis in an organism or community that the file does not name
Subsystem of filtered-Reactions.tbl (DriesClose/Validation-PaRMMoSaHN), a genome-scale metabolic model of an organism or community that the file does not name. It holds 3 reactions and 19 genes.

1. ATP phosphohydrolase (protein-secreting) (rxn00062_c0), EC 7.1.2.2, 3.6.3.14
   H2O + ATP -> H+ + ADP + Phosphate  (cytosol)
   Genes: ((BPNJPA_13675 or BPNJPA_14265 or BPNJPA_14785) and BPNJPA_14775) or BPNJPA_00660 or BPNJPA_03180 or BPNJPA_04780 or BPNJPA_08020 or BPNJPA_10130 or BPNJPA_11895 or BPNJPA_12110 or BPNJPA_13490 or BPNJPA_14630
   KEGG R00086; MetaNetX MNXR96131

2. ABC-type manganese permease complex (rxn05149_c0), EC 3.6.3.35, 3.A.1.15.-, 7.2.2.c
   H2O [cytosol] + ATP [cytosol] + Mn2+ [extracellular space] -> H+ [cytosol] + ADP [cytosol] + Phosphate [cytosol] + Mn2+ [cytosol]
   Genes: BPNJPA_04740 or BPNJPA_06140 or BPNJPA_06815

3. ATP phosphohydrolase (molybdate-importing) (rxn05619_c0), EC 3.6.3.29, 3.A.1.8.-
   H2O [cytosol] + ATP [cytosol] + Molybdate [extracellular space] -> H+ [cytosol] + ADP [cytosol] + Phosphate [cytosol] + Molybdate [cytosol]
   Genes: BPNJPA_03120 or BPNJPA_08210 or BPNJPA_11465
   MetaNetX MNXR101689